AGORA2 Blautia nov ERR2221404: Terpenoid backbone biosynthesis
Organism: Blautia nov ERR2221404
14 reactions and 9 genes.

1. 1-deoxy-D-xylulose 5-phosphate synthase, EC 4.1.3.37
   Glyceraldehyde 3-phosphate + H+ + Pyruvate → CO2 + 1-deoxy-D-xylulose 5-phosphate  (cytosol)
   Genes: ERR2221404.contigs.RAST.CDS.2236
   MetaNetX MNXR55306

2. 1-deoxy-D-xylulose reductoisomerase, reversible, EC 1.1.1.267
   1-deoxy-D-xylulose 5-phosphate + H+ + NADPH ⇌ 2-C-methyl-D-erythritol 4-phosphate + NADP+  (cytosol)
   Genes: ERR2221404.contigs.RAST.CDS.1926
   MetaNetX MNXR1818

3. 2-C-methyl-D-erythritol 4-phosphate cytidylyltransferase, EC 2.7.7.60
   2-C-methyl-D-erythritol 4-phosphate + CTP + H+ → 4-(cytidine 5-diphospho)-2-C-methyl-D-erythritol + Diphosphate  (cytosol)
   Genes: ERR2221404.contigs.RAST.CDS.1905
   MetaNetX MNXR69431

4. 4-(cytidine 5-diphospho)-2-C-methyl-D-erythritol kinase, EC 2.7.1.148
   4-(cytidine 5-diphospho)-2-C-methyl-D-erythritol + ATP → 2-phospho-4-(cytidine 5-diphospho)-2-C-methyl-D-erythritol + ADP + H+  (cytosol)
   Genes: ERR2221404.contigs.RAST.CDS.1333
   MetaNetX MNXR1102

5. 2-C-methyl-D-erythritol 2,4-cyclodiphosphate synthase, EC 4.6.1.12
   2-phospho-4-(cytidine 5-diphospho)-2-C-methyl-D-erythritol → 2-C-methyl-D-erythritol 2,4-cyclodiphosphate + CMP  (cytosol)
   Genes: ERR2221404.contigs.RAST.CDS.872
   MetaNetX MNXR3474

6. 2C-methyl-D-erythritol 2,4 cyclodiphosphate dehydratase, EC 1.17.7.1
   2-C-methyl-D-erythritol 2,4-cyclodiphosphate + NADH → 1-hydroxy-2-methyl-2-(E)-butenyl 4-diphosphate + H2O + NAD+  (cytosol)
   Genes: ERR2221404.contigs.RAST.CDS.2204
   MetaNetX MNXR55700

7. 1-hydroxy-2-methyl-2-(E)-butenyl 4-diphosphate reductase (dmpp), EC 1.17.1.2
   1-hydroxy-2-methyl-2-(E)-butenyl 4-diphosphate + H+ + NADH → Dimethylallyl diphosphate + H2O + NAD+  (cytosol)
   Genes: ERR2221404.contigs.RAST.CDS.1547 or ERR2221404.contigs.RAST.CDS.1548
   MetaNetX MNXR68731

8. 4-hydroxy-3-methylbut-2-enyl diphosphate reductase (NADP), reversible, EC 1.17.1.2
   1-hydroxy-2-methyl-2-(E)-butenyl 4-diphosphate + H+ + NADPH ⇌ Dimethylallyl diphosphate + H2O + NADP+  (cytosol)
   Genes: ERR2221404.contigs.RAST.CDS.1547 or ERR2221404.contigs.RAST.CDS.1548
   MetaNetX MNXR71767

9. 1-hydroxy-2-methyl-2-(E)-butenyl 4-diphosphate reductase (ipdp), EC 1.17.1.2
   1-hydroxy-2-methyl-2-(E)-butenyl 4-diphosphate + H+ + NADH → H2O + Isopentenyl diphosphate + NAD+  (cytosol)
   Genes: ERR2221404.contigs.RAST.CDS.1547 or ERR2221404.contigs.RAST.CDS.1548
   MetaNetX MNXR55660

10. geranylgeranyltranstransferase, EC 2.5.1.81
   2-trans,6-trans,10-trans-geranylgeranyl diphosphate(3-) + Isopentenyl diphosphate → all-trans-Pentaprenyl diphosphate + Diphosphate  (cytosol)
   Genes: ERR2221404.contigs.RAST.CDS.2829
   MetaNetX MNXR71442

11. trans-pentaprenyltranstransferase, EC 2.5.1.90
   Isopentenyl diphosphate + all-trans-Pentaprenyl diphosphate → all-trans-Hexaprenyl diphosphate + Diphosphate  (cytosol)
   Genes: ERR2221404.contigs.RAST.CDS.2829
   MetaNetX MNXR74519

12. trans-hexaprenyltranstransferase, EC 2.5.1.30
   all-trans-Hexaprenyl diphosphate + Isopentenyl diphosphate → all-trans-Heptaprenyl diphosphate + Diphosphate  (cytosol)
   Genes: unknown gene and ERR2221404.contigs.RAST.CDS.2829
   MetaNetX MNXR69238

13. all-trans-Heptaprenyltransferase, EC 2.5.1.90
   all-trans-Heptaprenyl diphosphate + Isopentenyl diphosphate → all-trans-Octaprenyl diphosphate + Diphosphate  (cytosol)
   MetaNetX MNXR74518

14. isopentenyl-diphosphateNAD(P)+ oxidoreductase, EC 1.17.1.2
   1-hydroxy-2-methyl-2-(E)-butenyl 4-diphosphate + H+ + NADPH → H2O + Isopentenyl diphosphate + NADP+  (cytosol)
   Genes: ERR2221404.contigs.RAST.CDS.1547 or ERR2221404.contigs.RAST.CDS.1548
   MetaNetX MNXR57060

Genes: ERR2221404.contigs.RAST.CDS.1333, ERR2221404.contigs.RAST.CDS.1547, ERR2221404.contigs.RAST.CDS.1548, ERR2221404.contigs.RAST.CDS.1926, ERR2221404.contigs.RAST.CDS.2236, ERR2221404.contigs.RAST.CDS.2829, ERR2221404.contigs.RAST.CDS.2204, ERR2221404.contigs.RAST.CDS.872, ERR2221404.contigs.RAST.CDS.1905